Cardiolipin Biosynthesis CL(11:0/16:0/a-17:0/a-17:0) (SMP0184772)

Organism: Homo sapiens
Category: Metabolite Pathway / Metabolic

Description
Cardiolipin (CL) is an important component of the inner mitochondrial membrane where it constitutes about 20% of the total lipid composition. It is essential for the optimal function of numerous enzymes that are involved in mitochondrial energy metabolism (Wikipedia). Cardiolipin biosynthesis occurs mainly in the mitochondria, but there also exists an alternative synthesis route for CDP-diacylglycerol that takes place in the endoplasmic reticulum. This second route may supplement this pathway. All membrane-localized enzymes are coloured dark green in the image. First, dihydroxyacetone phosphate (or glycerone phosphate) from glycolysis is used by the cytosolic enzyme glycerol-3-phosphate dehydrogenase [NAD(+)] to synthesize sn-glycerol 3-phosphate. Second, the mitochondrial outer membrane enzyme glycerol-3-phosphate acyltransferase esterifies an acyl-group to the sn-1 position of sn-glycerol 3-phosphate to form 1-acyl-sn-glycerol 3-phosphate (lysophosphatidic acid or LPA). Third, the enzyme 1-acyl-sn-glycerol-3-phosphate acyltransferase converts LPA into phosphatidic acid (PA or 1,2-diacyl-sn-glycerol 3-phosphate) by esterifying an acyl-group to the sn-2 position of the glycerol backbone. PA is then transferred to the inner mitochondrial membrane to continue cardiolipin synthesis. Fourth, magnesium-dependent phosphatidate cytidylyltransferase catalyzes the conversion of PA into CDP-diacylglycerol. Fifth, CDP-diacylglycerol--glycerol-3-phosphate 3-phosphatidyltransferase synthesizes phosphatidylglycerophosphate (PGP). Sixth, phosphatidylglycerophosphatase and protein-tyrosine phosphatase dephosphorylates PGP to form phosphatidylglycerol (PG). Last, cardiolipin synthase catalyzes the synthesis of cardiolipin by transferring a phosphatidyl group from a second CDP-diacylglycerol to PG. It requires a divalent metal cation cofactor.

Proteins
Glycerol-3-phosphate dehydrogenase [NAD(+)], cytoplasmic (GPD1, P21695); 1-Acyl-sn-glycerol-3-phosphate acyltransferase epsilon (AGPAT5, Q9NUQ2); Phosphatidate cytidylyltransferase 2 (CDS2, O95674); CDP-diacylglycerol--glycerol-3-phosphate 3-phosphatidyltransferase, mitochondrial (PGS1, Q32NB8); Phosphatidylglycerophosphatase and protein-tyrosine phosphatase 1 (PTPMT1, Q8WUK0); Cardiolipin synthase (CRLS1, Q9UJA2); Glycerol-3-phosphate acyltransferase

Genes in the diagram
GPAM

Metabolites
CDP-DG(a-17:0/a-17:0); Coenzyme A; Cytidine monophosphate; Cytidine triphosphate; Dihydroxyacetone phosphate; Glycerol 3-phosphate; Hydrogen Ion; NAD; NADH; PG(16:0/16:0); Phosphate; Pyrophosphate; Undecanoyl-CoA; Water

Reactions among these elements
1. Dihydroxyacetone phosphate + NADH => Glycerol 3-phosphate + NAD; catalyst: Glycerol-3-phosphate dehydrogenase [NAD(+)], cytoplasmic (GPD1)

References
PMID 16678169, PMID 21173190, PMID 22409430, PMID 18238778, PMID 16460752, PMID 24549054, PMID 7772607, PMID 14702039, PMID 17974005